Organism: Homo sapiens
Category: Metabolic

Summary:
A triglyceride (TG, triacylglycerol, TAG, or triacylglyceride) is an ester derived from glycerol and three fatty acids. Triglycerides are the main constituents of body fat in humans and other animals, as well as vegetable fat. They are also present in the blood to enable the bidirectional transference of adipose fat and blood glucose from the liver, and are a major component of human skin oils. (Wikipedia) De novo biosynthesis of triglycerides is also known as the phosphatidic acid pathway, and it is mainly associated with the liver and adipose tissue. All membrane-localized enzymes are coloured dark green in the image. First, dihydroxyacetone phosphate (or glycerone phosphate) from glycolysis is used by the cytosolic enzyme glycerol-3-phosphate dehydrogenase [NAD(+)] to synthesize sn-glycerol 3-phosphate. Second, the mitochondrial outer membrane enzyme glycerol-3-phosphate acyltransferase esterifies an acyl-group to the sn-1 position of sn-glycerol 3-phosphate to form 1-acyl-sn-glycerol 3-phosphate (lysophosphatidic acid or LPA). The next three steps are localized to the endoplasmic reticulum membrane. The enzyme 1-acyl-sn-glycerol-3-phosphate acyltransferase converts LPA into phosphatidic acid (1,2-diacyl-sn-glycerol 3-phosphate) by esterifying an acyl-group to the sn-2 position of the glycerol backbone. Next, magnesium-dependent phosphatidate phosphatase catalyzes the conversion of phosphatidic acid into diacylglycerol. Last, the enzyme diacylglycerol O-acyltransferase synthesizes triacylglycerol from diacylglycerol and a fatty acyl-CoA.

Reactions:
1. NADH + Dihydroxyacetone phosphate + Hydrogen Ion => NAD + Glycerol 3-phosphate; catalysed by Glycerol-3-phosphate dehydrogenase [NAD(+)], cytoplasmic (GPD1)
2. Octanoyl-CoA + Glycerol 3-phosphate => Coenzyme A + LPA(8:0/0:0); catalysed by Glycerol-3-phosphate acyltransferase 1, mitochondrial (GPAM)
3. LPA(8:0/0:0) + Isododecanoyl-CoA => Coenzyme A + PA(8:0/i-12:0); catalysed by 1-acyl-sn-glycerol-3-phosphate acyltransferase alpha (AGPAT1)
4. Water + PA(8:0/i-12:0) => DG(8:0/i-12:0/0:0) + Phosphate; catalysed by Phosphatidate phosphatase LPIN1 (LPIN1)
5. Isononadecanoyl-CoA + DG(8:0/i-12:0/0:0) => Coenzyme A + TG(8:0/i-12:0/i-19:0); catalysed by Diacylglycerol O-acyltransferase 1 (DGAT1)

Linked pathways:
Glycolysis via Dihydroxyacetone phosphate

Proteins:
Glycerol-3-phosphate acyltransferase 1, mitochondrial (GPAM, Q9HCL2); Glycerol-3-phosphate dehydrogenase [NAD(+)], cytoplasmic (GPD1, P21695); 1-acyl-sn-glycerol-3-phosphate acyltransferase alpha (AGPAT1, Q99943); Diacylglycerol O-acyltransferase 1 (DGAT1, O75907); Phosphatidate phosphatase LPIN1 (LPIN1, Q14693)

Metabolites:
Coenzyme A; DG(8:0/i-12:0/0:0); Dihydroxyacetone phosphate; Glycerol 3-phosphate; Hydrogen Ion; Isododecanoyl-CoA; Isononadecanoyl-CoA; LPA(8:0/0:0); NAD; NADH; Octanoyl-CoA; PA(8:0/i-12:0); Phosphate; TG(8:0/i-12:0/i-19:0); Water

References:
PMID 18238778, PMID 21873652, PMID 16214399, PMID 8944226, PMID 24549054, PMID 7772607, PMID 14702039, PMID 17974005

Pathway: De Novo Triacylglycerol Biosynthesis TG(8:0/i-12:0/i-19:0) (SMP0037541, PW038444)